Recon2.v04 (opencobra/cobratoolbox): CoA synthesis
Organism: Homo sapiens
20 reactions and 11 genes.

1. pantothenate kinase (PNTK), EC 2.7.1.33
   ATP + (R)-Pantothenate => ADP + proton + D-4'-Phosphopantothenate  (cytosol)
   Genes: (PANK3) or (PANK2) or (PANK1) or (PANK1) or (PANK2) or (PANK1) or (PANK2) or (PANK2) or (PANK4)

2. phosphopantothenate-cysteine ligase (PPNCL3), EC 6.3.2, 6.3.2.5
   ATP + L-cysteine + D-4'-Phosphopantothenate => proton + AMP + Diphosphate + N-((R)-4-Phosphopantothenoyl)-L-cysteine  (cytosol)
   Genes: PPCS

3. phosphopantothenoylcysteine decarboxylase (PPCDC), EC 4.1.1.36
   proton + N-((R)-4-Phosphopantothenoyl)-L-cysteine => carbon dioxide + Pantetheine 4'-phosphate  (cytosol)
   Genes: PPCDC
   Evidence: PMID 11923312

4. Phosphopantetheine adenylyltransferase (EC 2.7.7.3) (PTPAT)
   ATP + proton + Pantetheine 4'-phosphate => Diphosphate + Dephospho-CoA  (cytosol)
   Genes: COASY

5. dephospho-CoA kinase (DPCOAK), EC 2.7.1.24
   ATP + Dephospho-CoA => ADP + proton + Coenzyme A  (cytosol)
   Genes: COASY

6. Dephospho-CoA nucleotidohydrolase Pantothenate and CoA biosynthesis EC:3.6.1.9 (r0591)
   Water + Dephospho-CoA <=> 2 proton + AMP + Pantetheine 4'-phosphate  (cytosol)
   Genes: ENPP3 or ENPP1
   Evidence: PMID 11579996, 11946484

7. ATP:pantothenate 4-phosphotransferase Pantothenate and CoA biosynthesis EC:2.7.1.33 (r0578)
   ATP + pantetheine <=> ADP + proton + Pantetheine 4'-phosphate  (cytosol)
   Genes: PANK3 or PANK2 or PANK1 or PANK4
   Evidence: PMID 13163064, 15105273, 15659606

8. (R)-4-Phosphopantothenate:L-cysteine ligase EC:6.3.2.5 (r0671)
   L-cysteine + CTP + D-4'-Phosphopantothenate => proton + Diphosphate + CMP + N-((R)-4-Phosphopantothenoyl)-L-cysteine  (cytosol)
   Genes: PPCS
   Evidence: PMID 11923312, 12906824, 15893380

9. pantothenate kinase (mitochondrial) (PNTKm), EC 2.7.1.33
   ATP + (R)-Pantothenate => proton + ADP + D-4'-Phosphopantothenate  (mitochondrion)
   Genes: PANK2
   Evidence: PMID 11479594, 11923312, 12554685
   Note: IT based on In Hoertnagel et al, 2003, Human Mol. genetics, 12(3), 321-327,

10. ATP:pantothenate 4-phosphotransferase Pantothenate and CoA biosynthesis EC:2.7.1.33 (r0579)
   ATP + pantetheine => proton + ADP + Pantetheine 4'-phosphate  (mitochondrion)
   Genes: PANK3 or PANK2 or PANK1 or PANK4
   Evidence: PMID 13163064, 15105273, 15659606

11. ATP:pantetheine-4-phosphate adenylyltransferase Pantothenate and CoA biosynthesis EC:2.7.7.3 (r0590)
   proton + ATP + Pantetheine 4'-phosphate => Diphosphate + Dephospho-CoA  (mitochondrion)
   Genes: COASY
   Evidence: PMID 11923312, 11994049, 13163064, 15893380

12. ATP:dephospho-CoA 3-phosphotransferase Pantothenate and CoA biosynthesis EC:2.7.1.24 (r0033)
   ATP + Dephospho-CoA => proton + Coenzyme A + ADP  (mitochondrion)
   Genes: COASY
   Evidence: PMID 11923312, 11994049, 13163064, 15893380

13. N-[(R)-4-Phosphopantothenoyl]-L-cysteine carboxy-lyase Pantothenate and CoA biosynthesis EC:4.1.1.36 (r0614)
   proton + N-((R)-4-Phosphopantothenoyl)-L-cysteine <=> carbon dioxide + Pantetheine 4'-phosphate  (mitochondrion)
   Genes: PPCDC
   Evidence: PMID 11923312, 13630913, 15893380, 4459135, 6061681

14. [Acyl-carrier-protein] 4-pantetheine-phosphohydrolase Pantothenate and CoA biosynthesis EC:3.1.4.14 (r1430)
   Pantetheine 4'-phosphate + mitoApo-ACP => Water + mitoACP  (mitochondrion)
   Evidence: PMID 5553404, 5671058 Closed in the default model.

15. N-((R)-Pantothenoyl)-L-cysteine carboxy-lyase Pantothenate and CoA biosynthesis EC:4.1.1.30 (r0580)
   proton + N-[(R)-pantothenoyl]-L-cysteinate => carbon dioxide + pantetheine  (cytosol)
   Evidence: PMID 13163064

16. 3-hydroxyisobutyryl-CoA hydrolase beta-Alanine metabolism / Propanoate metabolism EC:3.1.2.4 (r0596)
   Water + 3-hydroxypropanoyl-CoA(4-) => proton + Coenzyme A + 3-hydroxypropionate  (mitochondrion)
   Genes: HIBCH
   Evidence: PMID 10989434, 8188708, 8824301

17. Pyrophasphatase (dephospho-CoA, extracellular) (DPCOAPPe), EC 3.6.1.9
   Water + Dephospho-CoA => 2 proton + AMP + Pantetheine 4'-phosphate  (extracellular space)

18. Phosphatase, Extracellular (PAN4PPe), EC 3.1.3.-
   Water + Pantetheine 4'-phosphate => hydrogenphosphate + pantetheine  (extracellular space)

19. [Acyl-carrier-protein] 4-pantetheine-phosphohydrolase Pantothenate and CoA biosynthesis EC:3.1.4.14 (r0366)
   Water + acyl carrier protein => Pantetheine 4'-phosphate + Apo-ACP  (cytosol)
   Evidence: PMID 220505, 5671058 Closed in the default model.

20. CoA:apo-[acyl-carrier-protein] pantetheinephosphotransferase Pantothenate and CoA biosynthesis EC:2.7.8.7 (r0368)
   Coenzyme A + Apo-ACP => adenosine 3',5'-bismonophosphate(4-) + acyl carrier protein  (cytosol)
   Genes: AASDHPPT
   Evidence: PMID 12815048, 4561013 Closed in the default model.